A KEGG organism pathway
Organism: Staphylococcus aureus subsp. aureus ST228/18583 (MRSA) (Prokaryotes > Bacteria > Bacilli > Staphylococcus)
Genes are placed on KEGG's reference pathway by orthology. The organism may not use every step.

[Reactions]
  D-Glucose 1-phosphate <=> D-Glucose 6-phosphate (R08639, EC 5.4.2.2). Catalysed by phosphoglucomutase: SAI8T7_1018530.
  1D-myo-Inositol 3-phosphate => myo-Inositol. 1D-myo-Inositol 3-phosphate + H2O <=> myo-Inositol + Orthophosphate (R01187, EC 3.1.3.25). Catalysed by myo-inositol-1(or 4)-monophosphatase: SAI8T7_1007890, SAI8T7_1017040.
  D-Glucose => D-Glucose 6-phosphate. ATP + D-Glucose <=> ADP + D-Glucose 6-phosphate (R00299, EC 2.7.1.2). Catalysed by glucokinase: glcK (SAI8T7_1011230).

The pathway described above: Streptomycin biosynthesis - Staphylococcus aureus subsp. aureus ST228/18583 (MRSA)
KEGG pathway sauy00521
Class: Metabolism > Biosynthesis of other secondary metabolites
